Pathway: Metabolic pathways - Halorarum halophilum (part 3 of 6)
KEGG pathway halg01100
Organism: Halorarum halophilum (Prokaryotes > Archaea > Methanobacteriota > Halorarum)
Derived from the reference map by orthology, which does not show that the pathway is active here.

Deoxyribonucleotide biosynthesis, ADP/GDP/CDP/UDP => dATP/dGTP/dCTP/dUTP (module M00053, partly present):
(3) New starting compound: GDP <=> dGDP. dGDP + Thioredoxin disulfide + H2O <=> GDP + Thioredoxin (R02019, EC 1.17.4.1). Catalysed by ribonucleoside-diphosphate reductase alpha chain: HUG10_09870, HUG10_21490.
(4) dGDP <=> dGTP. ATP + dGDP <=> ADP + dGTP (R01857, EC 2.7.4.6). Catalysed by nucleoside-diphosphate kinase: ndk.
(5) New starting compound: CDP <=> dCDP. dCDP + Thioredoxin disulfide + H2O <=> Thioredoxin + CDP (R02024, EC 1.17.4.1). Catalysed by ribonucleoside-diphosphate reductase alpha chain: HUG10_09870, HUG10_21490.
(6) dCDP <=> dCTP. ATP + dCDP <=> ADP + dCTP (R02326, EC 2.7.4.6). Catalysed by nucleoside-diphosphate kinase: ndk.
(7) New starting compound: UDP <=> dUDP. dUDP + Thioredoxin disulfide + H2O <=> Thioredoxin + UDP (R02018, EC 1.17.4.1). Catalysed by ribonucleoside-diphosphate reductase alpha chain: HUG10_09870, HUG10_21490.
(8) dUDP <=> dUTP. ATP + dUDP <=> ADP + dUTP (R02331, EC 2.7.4.6). Catalysed by nucleoside-diphosphate kinase: ndk.

Formaldehyde assimilation, serine pathway (module M00346, partly present):
(1) Glycine <=> L-Serine. 5,10-Methylenetetrahydrofolate + Glycine + H2O <=> Tetrahydrofolate + L-Serine (R00945, EC 2.1.2.1). Catalysed by glycine hydroxymethyltransferase: HUG10_03615.
(2) L-Serine <=> Hydroxypyruvate. L-Serine + Glyoxylate <=> Hydroxypyruvate + Glycine (R00588, EC 2.6.1.45). Catalysed by alanine-glyoxylate transaminase / serine-glyoxylate transaminase / serine-pyruvate transaminase: HUG10_04680.
(3) Hydroxypyruvate <=> D-Glycerate. Reaction R01388. No gene is listed for this step.
(4) D-Glycerate <=> 2-Phospho-D-glycerate. D-Glycerate + ATP <=> 2-Phospho-D-glycerate + ADP (R08572, EC 2.7.1.165). Catalysed by glycerate 2-kinase: HUG10_05570.
(5) 2-Phospho-D-glycerate <=> Phosphoenolpyruvate. Reaction R00658 (eno), as in step 2 of module M00003.
(6) Phosphoenolpyruvate <=> Oxaloacetate. Reaction R00345 (ppc), as in step 3 of module M00173.
(7) Oxaloacetate <=> (S)-Malate. Reaction R00342 (HUG10_13200, HUG10_15135), as in step 10 of module M00009.
(8) (S)-Malate <=> L-Malyl-CoA. Reaction R01256. No gene is listed for this step.
(9) L-Malyl-CoA <=> Glyoxylate. Reaction R00473 (HUG10_03375), as in step 5 of module M00012.
(10) Glyoxylate <=> Glycine. Reaction R00588 (HUG10_04680), as in step 2 of module M00346.

Methionine biosynthesis, aspartate => homoserine => methionine (module M00017, partly present):
(1) L-Aspartate <=> 4-Phospho-L-aspartate. Reaction R00480 (HUG10_12250), as in step 1 of module M00018.
(2) 4-Phospho-L-aspartate <=> L-Aspartate 4-semialdehyde. Reaction R02291 (asd), as in step 2 of module M00018.
(3) L-Aspartate 4-semialdehyde <=> L-Homoserine. Reaction R01773 (HUG10_15915, HUG10_17245), as in step 3 of module M00018. Alternatively: Reaction R01775 (HUG10_15915, HUG10_17245), as in step 3 of module M00018.
(4) L-Homoserine <=> O-Succinyl-L-homoserine. Succinyl-CoA + L-Homoserine <=> CoA + O-Succinyl-L-homoserine (R01777, EC 2.3.1.46). Catalysed by homoserine O-acetyltransferase/O-succinyltransferase: metX (HUG10_12995).
(5) O-Succinyl-L-homoserine <=> L-Cystathionine. Reaction R03260. No gene is listed for this step.
(6) From the product of step 3: L-Homoserine <=> O-Phospho-L-homoserine. Reaction R01771 (HUG10_01190), as in step 4 of module M00018.
(7) O-Phospho-L-homoserine <=> L-Cystathionine. Reaction R13363. No gene is listed for this step.
(8) L-Cystathionine <=> L-Homocysteine. Reaction R01286. No gene is listed for this step.
(9) L-Homocysteine <=> L-Methionine. 5-Methyltetrahydropteroyltri-L-glutamate + L-Homocysteine <=> Tetrahydropteroyltri-L-glutamate + L-Methionine (R04405, EC 2.1.1.14). Catalysed by 5-methyltetrahydropteroyltriglutamate--homocysteine methyltransferase: HUG10_03080, HUG10_03085, HUG10_16265.

Siroheme biosynthesis, glutamyl-tRNA => siroheme (module M00846, partly present):
(1) L-Glutamyl-tRNA(Glu) <=> (S)-4-Amino-5-oxopentanoate. L-Glutamyl-tRNA(Glu) + NADPH + H+ <=> (S)-4-Amino-5-oxopentanoate + tRNA(Glu) + NADP+ (R04109, EC 1.2.1.70). Catalysed by glutamyl-tRNA reductase: HUG10_09270.
(2) (S)-4-Amino-5-oxopentanoate <=> 5-Aminolevulinate. 5-Aminolevulinate <=> (S)-4-Amino-5-oxopentanoate (R02272, EC 5.4.3.8). Catalysed by glutamate-1-semialdehyde 2,1-aminomutase: HUG10_07120, HUG10_12895.
(3) 5-Aminolevulinate <=> Porphobilinogen. 2 5-Aminolevulinate <=> Porphobilinogen + 2 H2O (R00036, EC 4.2.1.24). Catalysed by porphobilinogen synthase: hemB (HUG10_12765).
(4) Porphobilinogen <=> Hydroxymethylbilane. 4 Porphobilinogen + H2O <=> Hydroxymethylbilane + 4 Ammonia (R00084, EC 2.5.1.61). Catalysed by hydroxymethylbilane synthase: hemC (HUG10_12820).
(5) Hydroxymethylbilane <=> Uroporphyrinogen III. Hydroxymethylbilane <=> Uroporphyrinogen III + H2O (R03165, EC 4.2.1.75). Catalysed by uroporphyrinogen-III synthase: HUG10_12830.
(6) Uroporphyrinogen III <=> Precorrin 2. 2 S-Adenosyl-L-methionine + Uroporphyrinogen III <=> 2 S-Adenosyl-L-homocysteine + Precorrin 2 (R03194, EC 2.1.1.107). Catalysed by uroporphyrin-III C-methyltransferase: cobA (HUG10_12825).
(7) Precorrin 2 <=> Sirohydrochlorin. Precorrin 2 + NAD+ <=> Sirohydrochlorin + NADH + H+ (R03947, EC 1.3.1.76). Catalysed by precorrin-2 dehydrogenase: HUG10_09265.
(8) Sirohydrochlorin <=> Siroheme. Reaction R02864. No gene is listed for this step.

Pyrimidine deoxyribonucleotide biosynthesis, UDP => dTTP (module M00938, partly present):
(1) UDP <=> dUDP. Reaction R02018 (HUG10_09870, HUG10_21490), as in step 7 of module M00053.
(2) dUDP <=> dUTP. Reaction R02331 (ndk), as in step 8 of module M00053.
(3) dUTP <=> dUMP. dUTP + H2O <=> dUMP + Diphosphate (R02100, EC 3.6.1.23). Catalysed by dUTP diphosphatase: HUG10_10675.
(4) dUMP <=> dTMP. dUMP + 5,10-Methylenetetrahydrofolate <=> Dihydrofolate + dTMP (R02101, EC 2.1.1.45). Catalysed by thymidylate synthase: thyA (HUG10_04955). Alternatively: 5,10-Methylenetetrahydrofolate + dUMP + NADPH + H+ <=> Tetrahydrofolate + dTMP + NADP+ (R06613, EC 2.1.1.148). Catalysed by thymidylate synthase (FAD): thyX (HUG10_21390).
(5) dTMP <=> dTDP. ATP + dTMP <=> ADP + dTDP (R02094, EC 2.7.4.9). Catalysed by dTMP kinase: HUG10_09745.
(6) dTDP <=> dTTP. ATP + dTDP <=> ADP + dTTP (R02093, EC 2.7.4.6). Catalysed by nucleoside-diphosphate kinase: ndk.

Menaquinone biosynthesis, chorismate (+ polyprenyl-PP) => menaquinol (module M00116, partly present):
(1) Chorismate <=> Isochorismate (R01717, EC 5.4.4.2). Catalysed by menaquinone-specific isochorismate synthase: HUG10_07910.
(2) Isochorismate <=> 2-Succinyl-5-enolpyruvyl-6-hydroxy-3-cyclohexene-1-carboxylate. Isochorismate + 2-Oxoglutarate <=> 2-Succinyl-5-enolpyruvyl-6-hydroxy-3-cyclohexene-1-carboxylate + CO2 (R08165, EC 2.2.1.9). Catalysed by 2-succinyl-5-enolpyruvyl-6-hydroxy-3-cyclohexene-1-carboxylate synthase: menD (HUG10_07885).
(3) 2-Succinyl-5-enolpyruvyl-6-hydroxy-3-cyclohexene-1-carboxylate <=> (1R,6R)-6-Hydroxy-2-succinylcyclohexa-2,4-diene-1-carboxylate. Reaction R08166. No gene is listed for this step.
(4) (1R,6R)-6-Hydroxy-2-succinylcyclohexa-2,4-diene-1-carboxylate <=> 2-Succinylbenzoate. 2-Succinylbenzoate + H2O <=> (1R,6R)-6-Hydroxy-2-succinylcyclohexa-2,4-diene-1-carboxylate (R04031, EC 4.2.1.113). Catalysed by o-succinylbenzoate synthase: HUG10_07845.
(5) 2-Succinylbenzoate <=> 2-Succinylbenzoyl-CoA. ATP + 2-Succinylbenzoate + CoA <=> AMP + Diphosphate + 2-Succinylbenzoyl-CoA (R04030, EC 6.2.1.26). Catalysed by o-succinylbenzoate---CoA ligase: HUG10_06390.
(6) 2-Succinylbenzoyl-CoA <=> 1,4-Dihydroxy-2-naphthoyl-CoA. 2-Succinylbenzoyl-CoA <=> 1,4-Dihydroxy-2-naphthoyl-CoA + H2O (R07263, EC 4.1.3.36). Catalysed by naphthoate synthase: HUG10_07865.
(7) 1,4-Dihydroxy-2-naphthoyl-CoA <=> 1,4-Dihydroxy-2-naphthoate. Reaction R07262. No gene is listed for this step.
(8) 1,4-Dihydroxy-2-naphthoate + all-trans-Polyprenyl diphosphate <=> Demethylmenaquinol. all-trans-Polyprenyl diphosphate + 1,4-Dihydroxy-2-naphthoate <=> Demethylmenaquinol + Diphosphate + CO2 (R10757, EC 2.5.1.74). Catalysed by 1,4-dihydroxy-2-naphthoate polyprenyltransferase: HUG10_07850.
(9) Demethylmenaquinol <=> Menaquinol. Reaction R09736. No gene is listed for this step.

Cobalamin biosynthesis, cobyrinate a,c-diamide => cobalamin (module M00122, partly present):
(1) Cob(II)yrinate a,c diamide <=> Adenosyl cobyrinate a,c diamide. 2 ATP + 2 Cob(II)yrinate a,c diamide + [Reduced NADPH---hemoprotein reductase] <=> 2 Triphosphate + 2 Adenosyl cobyrinate a,c diamide + [Oxidized NADPH---hemoprotein reductase] (R12184, EC 2.5.1.17). Catalysed by cob(I)alamin adenosyltransferase: HUG10_17710; cob(I)alamin adenosyltransferase: HUG10_19035.
(2) Adenosyl cobyrinate a,c diamide <=> Adenosyl cobyrinate hexaamide. Adenosyl cobyrinate a,c diamide + 4 L-Glutamine + 4 ATP + 4 H2O <=> Adenosyl cobyrinate hexaamide + 4 L-Glutamate + 4 Orthophosphate + 4 ADP (R05225, EC 6.3.5.10). Catalysed by adenosylcobyric acid synthase: HUG10_19040.
(3) Adenosyl cobyrinate hexaamide <=> Adenosyl cobinamide. ATP + Adenosyl cobyrinate hexaamide + (R)-1-Aminopropan-2-ol <=> ADP + Orthophosphate + Adenosyl cobinamide (R07302, EC 6.3.1.10). Catalysed by adenosylcobinamide-phosphate synthase: cobD (HUG10_16695).
(4) Adenosyl cobinamide <=> Adenosyl cobinamide phosphate. Reaction R05221 or R06558. No gene is listed for this step.
* Alternative to steps 3-4: Adenosyl cobyrinate hexaamide <=> Adenosyl cobinamide phosphate. Adenosyl cobyrinate hexaamide + D-1-Aminopropan-2-ol O-phosphate + ATP <=> Adenosyl cobinamide phosphate + ADP + Orthophosphate (R06529, EC 6.3.1.10). Catalysed by adenosylcobinamide-phosphate synthase: cobD.
(5) Adenosyl cobinamide phosphate <=> Adenosine-GDP-cobinamide. Adenosyl cobinamide phosphate + GTP <=> Adenosine-GDP-cobinamide + Diphosphate (R05222, EC 2.7.7.62). Catalysed by adenosylcobinamide-phosphate guanylyltransferase: HUG10_16685.
(6) New starting compound: Dimethylbenzimidazole <=> N1-(5-Phospho-alpha-D-ribosyl)-5,6-dimethylbenzimidazole. Reaction R04148. No gene is listed for this step.
(7) N1-(5-Phospho-alpha-D-ribosyl)-5,6-dimethylbenzimidazole <=> alpha-Ribazole. Reaction R04594. No gene is listed for this step.
(8) Adenosine-GDP-cobinamide + alpha-Ribazole <=> Cobamide coenzyme. Cobamide coenzyme + GMP <=> Adenosine-GDP-cobinamide + alpha-Ribazole (R05223, EC 2.7.8.26). Catalysed by adenosylcobinamide-GDP ribazoletransferase: cobS (HUG10_16690).

Shikimate pathway, phosphoenolpyruvate + erythrose-4P => chorismate (module M00022, partly present):
(1) Phosphoenolpyruvate + D-Erythrose 4-phosphate <=> 2-Dehydro-3-deoxy-D-arabino-heptonate 7-phosphate. Reaction R01826. No gene is listed for this step.
(2) 2-Dehydro-3-deoxy-D-arabino-heptonate 7-phosphate <=> 3-Dehydroquinate. Reaction R03083. No gene is listed for this step.
(3) 3-Dehydroquinate <=> 3-Dehydroshikimate. 3-Dehydroquinate <=> 3-Dehydroshikimate + H2O (R03084, EC 4.2.1.10). Catalysed by 3-dehydroquinate dehydratase I: HUG10_01110, HUG10_15925, HUG10_15930.
(4) 3-Dehydroshikimate <=> Shikimate. Shikimate + NADP+ <=> 3-Dehydroshikimate + NADPH + H+ (R02413, EC 1.1.1.25). Catalysed by shikimate dehydrogenase: aroE (HUG10_13955).
(5) Shikimate <=> Shikimate 3-phosphate. ATP + Shikimate <=> ADP + Shikimate 3-phosphate (R02412, EC 2.7.1.71). Catalysed by shikimate kinase: HUG10_05635.
(6) Shikimate 3-phosphate <=> 5-O-(1-Carboxyvinyl)-3-phosphoshikimate. Phosphoenolpyruvate + Shikimate 3-phosphate <=> Orthophosphate + 5-O-(1-Carboxyvinyl)-3-phosphoshikimate (R03460, EC 2.5.1.19). Catalysed by 3-phosphoshikimate 1-carboxyvinyltransferase: aroA (HUG10_05750).
(7) 5-O-(1-Carboxyvinyl)-3-phosphoshikimate <=> Chorismate. 5-O-(1-Carboxyvinyl)-3-phosphoshikimate <=> Chorismate + Orthophosphate (R01714, EC 4.2.3.5). Catalysed by chorismate synthase: aroC (HUG10_05775).

Galactonate degradation, De Ley-Doudoroff pathway, galactonate => glycerate-3P (module M00552, partly present):
(1) D-Galactonate <=> 2-Dehydro-3-deoxy-D-galactonate. D-Galactonate <=> 2-Dehydro-3-deoxy-D-galactonate + H2O (R03033, EC 4.2.1.140, 4.2.1.6). Catalysed by galactonate dehydratase: dgoD (HUG10_04905), dgoD (HUG10_07040), HUG10_09725, dgoD (HUG10_15525), dgoD (HUG10_15750); gluconate/galactonate dehydratase: HUG10_06105, HUG10_06895, HUG10_06975, HUG10_07030, HUG10_07280, HUG10_11455, HUG10_16095.
(2) 2-Dehydro-3-deoxy-D-galactonate <=> 2-Dehydro-3-deoxy-6-phospho-D-galactonate. Reaction R03387. No gene is listed for this step.
(3) 2-Dehydro-3-deoxy-6-phospho-D-galactonate <=> D-Glyceraldehyde 3-phosphate. 2-Dehydro-3-deoxy-6-phospho-D-galactonate <=> Pyruvate + D-Glyceraldehyde 3-phosphate (R01064, EC 4.1.2.55). Catalysed by 2-dehydro-3-deoxy-phosphogluconate/2-dehydro-3-deoxy-6-phosphogalactonate aldolase: eda.
(4) D-Glyceraldehyde 3-phosphate <=> 3-Phospho-D-glyceroyl phosphate. Reaction R01061 (gap, HUG10_00195), as in step 5 of module M00003. Alternatively: Reaction R01063 (HUG10_00195), as in step 5 of module M00003.
(5) 3-Phospho-D-glyceroyl phosphate <=> 3-Phospho-D-glycerate. Reaction R01512 (HUG10_00180), as in step 4 of module M00003.

Riboflavin biosynthesis, fungi, GTP => riboflavin/FMN/FAD (module M00911, partly present):
(1) GTP <=> 2,5-Diamino-6-(5-phospho-D-ribosylamino)pyrimidin-4(3H)-one. Reaction R00425. No gene is listed for this step.
(2) 2,5-Diamino-6-(5-phospho-D-ribosylamino)pyrimidin-4(3H)-one => 2,5-Diamino-6-(5-phospho-D-ribitylamino)pyrimidin-4(3H)-one. 2,5-Diamino-6-(5-phospho-D-ribosylamino)pyrimidin-4(3H)-one + NADH + H+ <=> 2,5-Diamino-6-(5-phospho-D-ribitylamino)pyrimidin-4(3H)-one + NAD+ (R09375, EC 1.1.1.302). Catalysed by 2,5-diamino-6-(ribosylamino)-4(3H)-pyrimidinone 5'-phosphate reductase: HUG10_06540. Alternatively: 2,5-Diamino-6-(5-phospho-D-ribosylamino)pyrimidin-4(3H)-one + NADPH + H+ <=> 2,5-Diamino-6-(5-phospho-D-ribitylamino)pyrimidin-4(3H)-one + NADP+ (R09376, EC 1.1.1.302). Catalysed by 2,5-diamino-6-(ribosylamino)-4(3H)-pyrimidinone 5'-phosphate reductase: HUG10_06540.
(3) 2,5-Diamino-6-(5-phospho-D-ribitylamino)pyrimidin-4(3H)-one <=> 5-Amino-6-(5'-phospho-D-ribitylamino)uracil. Reaction R09377. No gene is listed for this step.
(4) 5-Amino-6-(5'-phospho-D-ribitylamino)uracil <=> 5-Amino-6-(1-D-ribitylamino)uracil. Reaction R07280. No gene is listed for this step.
(5) New starting compound: D-Ribulose 5-phosphate <=> L-3,4-Dihydroxybutan-2-one 4-phosphate. D-Ribulose 5-phosphate <=> L-3,4-Dihydroxybutan-2-one 4-phosphate + Formate (R07281, EC 4.1.99.12). Catalysed by 3,4-dihydroxy 2-butanone 4-phosphate synthase: ribB (HUG10_18215).
(6) 5-Amino-6-(1-D-ribitylamino)uracil + L-3,4-Dihydroxybutan-2-one 4-phosphate <=> 6,7-Dimethyl-8-(D-ribityl)lumazine. 5-Amino-6-(1-D-ribitylamino)uracil + L-3,4-Dihydroxybutan-2-one 4-phosphate <=> 6,7-Dimethyl-8-(D-ribityl)lumazine + 2 H2O + Orthophosphate (R04457, EC 2.5.1.78). Catalysed by 6,7-dimethyl-8-ribityllumazine synthase: HUG10_08420.
(7) 6,7-Dimethyl-8-(D-ribityl)lumazine <=> Riboflavin. 2 6,7-Dimethyl-8-(D-ribityl)lumazine <=> Riboflavin + 5-Amino-6-(1-D-ribitylamino)uracil (R00066, EC 2.5.1.9). Catalysed by riboflavin synthase: HUG10_17035.
(8) Riboflavin <=> FMN. Reaction R00549. No gene is listed for this step.
(9) FMN <=> FAD. ATP + FMN <=> Diphosphate + FAD (R00161, EC 2.7.7.2). Catalysed by FAD synthetase: HUG10_03585.

Lysine biosynthesis, mediated by LysW, 2-aminoadipate => lysine (module M00031, partly present):
(1) L-2-Aminoadipate <=> LysW-gamma-L-alpha-aminoadipate. Reaction R09775. No gene is listed for this step.
(2) LysW-gamma-L-alpha-aminoadipate <=> LysW-gamma-L-alpha-aminoadipyl 6-phosphate. LysW-gamma-L-alpha-aminoadipate + ATP <=> LysW-gamma-L-alpha-aminoadipyl 6-phosphate + ADP (R09776, EC 2.7.2.17). Catalysed by [amino group carrier protein]-L-2-aminoadipate/L-glutamate 6-kinase: HUG10_12785.
(3) LysW-gamma-L-alpha-aminoadipyl 6-phosphate <=> LysW-gamma-L-alpha-aminoadipate 6-semialdehyde. LysW-gamma-L-alpha-aminoadipyl 6-phosphate + NADPH + H+ <=> LysW-gamma-L-alpha-aminoadipate 6-semialdehyde + NADP+ + Orthophosphate (R09777, EC 1.2.1.103). Catalysed by [amino group carrier protein]-6-phospho-L-2-aminoadipate/5-phospho-L-glutamate reductase: HUG10_12790.
(4) LysW-gamma-L-alpha-aminoadipate 6-semialdehyde <=> LysW-gamma-L-lysine. LysW-gamma-L-alpha-aminoadipate 6-semialdehyde + L-Glutamate <=> LysW-gamma-L-lysine + 2-Oxoglutarate (R09778, EC 2.6.1.118). Catalysed by [amino-group carrier protein]-gamma-(L-lysyl/L-ornithyl)-L-glutamate aminotransferase: HUG10_12780.
(5) LysW-gamma-L-lysine <=> L-Lysine. LysW-gamma-L-lysine + H2O <=> L-Lysine + alpha-Aminoadipate carrier protein LysW (R09779, EC 3.5.1.130). Catalysed by [amino group carrier protein]-lysine/ornithine hydrolase: HUG10_12775.

Guanine ribonucleotide biosynthesis, IMP => GDP,GTP (module M00050, partly present):
(1) IMP <=> Xanthosine 5'-phosphate. IMP + NAD+ + H2O <=> Xanthosine 5'-phosphate + NADH + H+ (R01130, EC 1.1.1.205). Catalysed by IMP dehydrogenase: guaB (HUG10_05995).
(2) Xanthosine 5'-phosphate <=> GMP. ATP + Xanthosine 5'-phosphate + Ammonia <=> AMP + Diphosphate + GMP (R01230, EC 6.3.5.2). Catalysed by GMP synthase (glutamine-hydrolysing): guaA (HUG10_08955), HUG10_13535, HUG10_16635. Alternatively: ATP + Xanthosine 5'-phosphate + L-Glutamine + H2O <=> AMP + Diphosphate + GMP + L-Glutamate (R01231, EC 6.3.5.2). Catalysed by GMP synthase (glutamine-hydrolysing): guaA, HUG10_13535, HUG10_16635.
(3) GMP <=> GDP. Reaction R00332. No gene is listed for this step.
(4) GDP <=> GTP. ATP + GDP <=> ADP + GTP (R00330, EC 2.7.4.6). Catalysed by nucleoside-diphosphate kinase: ndk.

Glucuronate degradation, glucuronate => pyruvate + glyceraldehyde-3P (module M00061, partly present):
(1) D-Glucuronate <=> D-Fructuronate (R01482, EC 5.3.1.12). Catalysed by glucuronate isomerase: uxaC (HUG10_16350).
(2) D-Fructuronate <=> D-Mannonate. Reaction R02454. No gene is listed for this step.
(3) D-Mannonate <=> 2-Dehydro-3-deoxy-D-gluconate. D-Mannonate <=> 2-Dehydro-3-deoxy-D-gluconate + H2O (R05606, EC 4.2.1.8). Catalysed by mannonate dehydratase: HUG10_16315, HUG10_16355, HUG10_16365.
(4) 2-Dehydro-3-deoxy-D-gluconate <=> 2-Dehydro-3-deoxy-6-phospho-D-gluconate. Reaction R01541 (HUG10_17565), as in step 2 of module M00308.
(5) 2-Dehydro-3-deoxy-6-phospho-D-gluconate <=> Pyruvate + D-Glyceraldehyde 3-phosphate. Reaction R05605 (eda), as in step 3 of module M00308.

Galacturonate degradation, bacteria, galacturonate => pyruvate + glyceraldehyde-3P (module M00631, partly present):
(1) D-Galacturonate <=> D-Tagaturonate (R01983, EC 5.3.1.12). Catalysed by glucuronate isomerase: uxaC.
(2) D-Tagaturonate <=> D-Altronate. Reaction R02555. No gene is listed for this step.
(3) D-Altronate <=> 2-Dehydro-3-deoxy-D-gluconate. D-Altronate <=> 2-Dehydro-3-deoxy-D-gluconate + H2O (R01540, EC 4.2.1.7). Catalysed by altronate dehydratase small subunit: HUG10_07170; altronate dehydratase large subunit: HUG10_07165, HUG10_07175.
(4) 2-Dehydro-3-deoxy-D-gluconate <=> 2-Dehydro-3-deoxy-6-phospho-D-gluconate. Reaction R01541 (HUG10_17565), as in step 2 of module M00308.
(5) 2-Dehydro-3-deoxy-6-phospho-D-gluconate <=> Pyruvate + D-Glyceraldehyde 3-phosphate. Reaction R05605 (eda), as in step 3 of module M00308.

Phenylalanine biosynthesis, chorismate => phenylpyruvate => phenylalanine (module M00024, partly present):
(1) Chorismate <=> Prephenate (R01715, EC 5.4.99.5). Catalysed by chorismate mutase: HUG10_05640.
(2) Prephenate <=> Phenylpyruvate. Prephenate <=> Phenylpyruvate + H2O + CO2 (R01373, EC 4.2.1.51). Catalysed by prephenate dehydratase: pheA (HUG10_16875).
(3) Phenylpyruvate <=> L-Phenylalanine. L-Phenylalanine + 2-Oxoglutarate <=> Phenylpyruvate + L-Glutamate (R00694, EC 2.6.1.1, 2.6.1.9). Catalysed by aspartate aminotransferase: HUG10_05280, HUG10_08425, HUG10_14010, HUG10_14920; histidinol-phosphate aminotransferase: HUG10_05835.

Tyrosine biosynthesis, chorismate => HPP => tyrosine (module M00025, partly present):
(1) Chorismate <=> Prephenate. Reaction R01715 (HUG10_05640), as in step 1 of module M00024.
(2) Prephenate <=> 3-(4-Hydroxyphenyl)pyruvate. Prephenate + NAD+ <=> 3-(4-Hydroxyphenyl)pyruvate + CO2 + NADH + H+ (R01728, EC 1.3.1.12). Catalysed by prephenate dehydrogenase: HUG10_05720.
(3) 3-(4-Hydroxyphenyl)pyruvate <=> L-Tyrosine. L-Tyrosine + 2-Oxoglutarate <=> 3-(4-Hydroxyphenyl)pyruvate + L-Glutamate (R00734, EC 2.6.1.1, 2.6.1.9). Catalysed by aspartate aminotransferase: HUG10_05280, HUG10_08425, HUG10_14010, HUG10_14920; histidinol-phosphate aminotransferase: HUG10_05835.

GABA (gamma-Aminobutyrate) shunt (module M00027, partly present):
(1) L-Glutamate <=> 4-Aminobutanoate. Reaction R00261. No gene is listed for this step.
(2) 4-Aminobutanoate <=> Succinate semialdehyde. 4-Aminobutanoate + 2-Oxoglutarate <=> Succinate semialdehyde + L-Glutamate (R01648, EC 2.6.1.19). Catalysed by 4-aminobutyrate aminotransferase: HUG10_08580, HUG10_11135.
(3) Succinate semialdehyde <=> Succinate. Succinate semialdehyde + NAD+ + H2O <=> Succinate + NADH + H+ (R00713, EC 1.2.1.16). Catalysed by succinate-semialdehyde dehydrogenase / glutarate-semialdehyde dehydrogenase: HUG10_05550. Alternatively: Succinate semialdehyde + NADP+ + H2O <=> Succinate + NADPH + H+ (R00714, EC 1.2.1.16, 1.2.1.79). Catalysed by succinate-semialdehyde dehydrogenase / glutarate-semialdehyde dehydrogenase: HUG10_05550.

C1-unit interconversion, prokaryotes (module M00140, partly present):
(1) Tetrahydrofolate <=> 5,10-Methylenetetrahydrofolate. Reaction R00945 (HUG10_03615), as in step 1 of module M00346.
(2) 5,10-Methylenetetrahydrofolate <=> 5,10-Methenyltetrahydrofolate. 5,10-Methylenetetrahydrofolate + NADP+ <=> 5,10-Methenyltetrahydrofolate + NADPH (R01220, EC 1.5.1.5). Catalysed by methylenetetrahydrofolate dehydrogenase (NADP+) / methenyltetrahydrofolate cyclohydrolase: HUG10_03610.
(3) 5,10-Methenyltetrahydrofolate <=> 10-Formyltetrahydrofolate. 5,10-Methenyltetrahydrofolate + H2O <=> 10-Formyltetrahydrofolate + H+ (R01655, EC 3.5.4.9). Catalysed by methylenetetrahydrofolate dehydrogenase (NADP+) / methenyltetrahydrofolate cyclohydrolase: HUG10_03610.
(4) 10-Formyltetrahydrofolate <=> Tetrahydrofolate. Reaction R00943. No gene is listed for this step.

Histidine degradation, histidine => N-formiminoglutamate => glutamate (module M00045, partly present):
(1) L-Histidine <=> Urocanate. L-Histidine <=> Urocanate + Ammonia (R01168, EC 4.3.1.3). Catalysed by histidine ammonia-lyase: hutH (HUG10_19415).
(2) Urocanate <=> 4-Imidazolone-5-propanoate. 4-Imidazolone-5-propanoate <=> Urocanate + H2O (R02914, EC 4.2.1.49). Catalysed by urocanate hydratase: hutU (HUG10_19400).
(3) 4-Imidazolone-5-propanoate <=> N-Formimino-L-glutamate. 4-Imidazolone-5-propanoate + H2O <=> N-Formimino-L-glutamate (R02288, EC 3.5.2.7). Catalysed by imidazolonepropionase: HUG10_19410.
(4) N-Formimino-L-glutamate <=> N-Formyl-L-glutamate. Reaction R02286. No gene is listed for this step.
(5) N-Formyl-L-glutamate <=> L-Glutamate. Reaction R00525. No gene is listed for this step.

Pentose phosphate pathway, oxidative phase, glucose-6P => ribulose-5P (module M00006, partly present):
(1) beta-D-Glucose 6-phosphate <=> D-Glucono-1,5-lactone 6-phosphate. beta-D-Glucose 6-phosphate + NAD+ <=> D-Glucono-1,5-lactone 6-phosphate + NADH + H+ (R10907, EC 1.1.1.388). Catalysed by NAD+ dependent glucose-6-phosphate dehydrogenase: HUG10_05530, HUG10_15360, HUG10_15910, HUG10_17945, HUG10_20285.
(2) D-Glucono-1,5-lactone 6-phosphate <=> 6-Phospho-D-gluconate. Reaction R02035. No gene is listed for this step.
(3) 6-Phospho-D-gluconate <=> D-Ribulose 5-phosphate. 6-Phospho-D-gluconate + NADP+ <=> D-Ribulose 5-phosphate + CO2 + NADPH + H+ (R01528, EC 1.1.1.44). Catalysed by 6-phosphogluconate dehydrogenase: gnd (HUG10_11375). Alternatively: 6-Phospho-D-gluconate + NAD+ <=> D-Ribulose 5-phosphate + CO2 + NADH + H+ (R10221, EC 1.1.1.343). Catalysed by 6-phosphogluconate dehydrogenase: gnd.

Thiamine salvage pathway, HMP/HET => TMP (module M00899, partly present):
(1) 5-(2-Hydroxyethyl)-4-methylthiazole <=> 4-Methyl-5-(2-phosphooxyethyl)thiazole. Reaction R04448. No gene is listed for this step.
(2) New starting compound: 4-Amino-5-hydroxymethyl-2-methylpyrimidine <=> 4-Amino-2-methyl-5-(phosphooxymethyl)pyrimidine. ATP + 4-Amino-5-hydroxymethyl-2-methylpyrimidine <=> ADP + 4-Amino-2-methyl-5-(phosphooxymethyl)pyrimidine (R03471, EC 2.7.1.49). Catalysed by hydroxymethylpyrimidine kinase / phosphomethylpyrimidine kinase / thiamine-phosphate diphosphorylase: thiD.
(3) 4-Amino-2-methyl-5-(phosphooxymethyl)pyrimidine <=> 4-Amino-5-hydroxymethyl-2-methylpyrimidine diphosphate. Reaction R04509 (thiD), as in step 4 of module M00896.
(4) 4-Amino-5-hydroxymethyl-2-methylpyrimidine diphosphate + 4-Methyl-5-(2-phosphooxyethyl)thiazole <=> Thiamin monophosphate. 4-Amino-5-hydroxymethyl-2-methylpyrimidine diphosphate + 4-Methyl-5-(2-phosphooxyethyl)thiazole <=> Diphosphate + Thiamin monophosphate (R03223, EC 2.5.1.3). Catalysed by hydroxymethylpyrimidine kinase / phosphomethylpyrimidine kinase / thiamine-phosphate diphosphorylase: thiD.

GDP-D-Rha4N biosynthesis, Fru-6P => GDP-D-Rha4N (module M01006, partly present):
(1) D-Fructose 6-phosphate <=> D-Mannose 6-phosphate. Reaction R00772. No gene is listed for this step.
(2) D-Mannose 6-phosphate <=> D-Mannose 1-phosphate (R01818, EC 5.4.2.8). Catalysed by phosphomannomutase / phosphoglucomutase: glmM (HUG10_12635).
(3) D-Mannose 1-phosphate <=> GDP-mannose. GTP + D-Mannose 1-phosphate <=> Diphosphate + GDP-mannose (R00885, EC 2.7.7.13). Catalysed by mannose-1-phosphate guanylyltransferase: HUG10_13660.
(4) GDP-mannose <=> GDP-4-dehydro-6-deoxy-D-mannose. Reaction R00888. No gene is listed for this step.
(5) GDP-4-dehydro-6-deoxy-D-mannose <=> GDP-4-amino-4,6-dideoxy-alpha-D-mannose. GDP-4-amino-4,6-dideoxy-alpha-D-mannose + 2-Oxoglutarate <=> GDP-4-dehydro-6-deoxy-D-mannose + L-Glutamate (R10460, EC 2.6.1.102). Catalysed by perosamine synthetase: HUG10_18415, HUG10_19250.

UDP-GalNAc biosynthesis, Fru-6P => UDP-GalNAc (module M01002, partly present):
(1) D-Fructose 6-phosphate <=> D-Glucosamine 6-phosphate. Reaction R00768 (glmS), as in step 1 of module M00909.
(2) D-Glucosamine 6-phosphate <=> D-Galactosamine 6-phosphate. Reaction R12220. No gene is listed for this step.
(3) D-Galactosamine 6-phosphate <=> alpha-D-Galactosamine 1-phosphate. Reaction R12221. No gene is listed for this step.
(4) alpha-D-Galactosamine 1-phosphate <=> N-Acetyl-alpha-D-galactosamine 1-phosphate. Acetyl-CoA + alpha-D-Galactosamine 1-phosphate <=> CoA + N-Acetyl-alpha-D-galactosamine 1-phosphate (R12242, EC 2.3.1.276). Catalysed by UDP-N-acetylglucosamine diphosphorylase / glucose-1-phosphate thymidylyltransferase / UDP-N-acetylgalactosamine diphosphorylase / glucosamine-1-phosphate N-acetyltransferase / galactosamine-1-phosphate N-acetyltransferase: HUG10_14685, HUG10_19495, HUG10_21365.
(5) N-Acetyl-alpha-D-galactosamine 1-phosphate <=> UDP-N-acetyl-D-galactosamine. UTP + N-Acetyl-alpha-D-galactosamine 1-phosphate <=> Diphosphate + UDP-N-acetyl-D-galactosamine (R10183, EC 2.7.7.83). Catalysed by UDP-N-acetylglucosamine diphosphorylase / glucose-1-phosphate thymidylyltransferase / UDP-N-acetylgalactosamine diphosphorylase / glucosamine-1-phosphate N-acetyltransferase / galactosamine-1-phosphate N-acetyltransferase: HUG10_14685, HUG10_19495, HUG10_21365.

Serine biosynthesis, glycerate-3P => serine (module M00020, partly present):
(1) 3-Phospho-D-glycerate <=> 3-Phosphonooxypyruvate. 3-Phospho-D-glycerate + NAD+ <=> 3-Phosphonooxypyruvate + NADH + H+ (R01513, EC 1.1.1.95). Catalysed by D-3-phosphoglycerate dehydrogenase / 2-oxoglutarate reductase: HUG10_06855, HUG10_07045, HUG10_12950.
(2) 3-Phosphonooxypyruvate <=> O-Phospho-L-serine. Reaction R04173. No gene is listed for this step.
(3) O-Phospho-L-serine <=> L-Serine. O-Phospho-L-serine + H2O <=> L-Serine + Orthophosphate (R00582, EC 3.1.3.3). Catalysed by phosphoserine phosphatase: serB (HUG10_12965).

Methionine degradation (module M00035, partly present):
(1) L-Methionine <=> S-Adenosyl-L-methionine. Orthophosphate + Diphosphate + S-Adenosyl-L-methionine <=> ATP + L-Methionine + H2O (R00177, EC 2.5.1.6). Catalysed by S-adenosylmethionine synthetase: HUG10_05065.
(2) S-Adenosyl-L-methionine <=> S-Adenosyl-L-homocysteine. Reaction R04858. No gene is listed for this step.
(3) S-Adenosyl-L-homocysteine <=> L-Homocysteine. S-Adenosyl-L-homocysteine + H2O <=> Adenosine + L-Homocysteine (R00192, EC 3.13.2.1). Catalysed by adenosylhomocysteinase: HUG10_12465.
(4) L-Serine + L-Homocysteine <=> L-Cystathionine. Reaction R01290. No gene is listed for this step.

Polyamine biosynthesis, arginine => agmatine => putrescine => spermidine (module M00133, partly present):
(1) L-Arginine <=> Agmatine. L-Arginine <=> Agmatine + CO2 (R00566, EC 4.1.1.19). Catalysed by arginine decarboxylase: HUG10_10355.
(2) Agmatine <=> Putrescine. Agmatine + H2O <=> Putrescine + Urea (R01157, EC 3.5.3.11). Catalysed by agmatinase: speB (HUG10_09900).
(3) New starting compound: S-Adenosyl-L-methionine <=> S-Adenosylmethioninamine. Reaction R00178. No gene is listed for this step.
(4) S-Adenosylmethioninamine + Putrescine <=> Spermidine. Reaction R01920. No gene is listed for this step.

Heme biosynthesis, archaea, siroheme => heme (module M00847, partly present):
(1) Siroheme <=> 12,18-Didecarboxysiroheme. Siroheme <=> 12,18-Didecarboxysiroheme + 2 CO2 (R12000, EC 4.1.1.111). Catalysed by siroheme decarboxylase: HUG10_09260, HUG10_09625.
(2) 12,18-Didecarboxysiroheme <=> Fe-coproporphyrin III. Reaction R12001. No gene is listed for this step.
(3) Fe-coproporphyrin III <=> Heme. Fe-coproporphyrin III + 2 Hydrogen peroxide <=> Heme + 2 CO2 + 4 H2O (R11522, EC 1.3.98.5). Catalysed by hydrogen peroxide-dependent heme synthase: HUG10_10510.

Lipoic acid biosynthesis, plants and bacteria, octanoyl-ACP => dihydrolipoyl-E2/H (module M00881, partly present):
(1) Octanoyl-[acp] <=> [Lipoyl-carrier protein E2]-N6-octanoyl-L-lysine. Reaction R12427. No gene is listed for this step.
(2) [Lipoyl-carrier protein E2]-N6-octanoyl-L-lysine <=> Enzyme N6-(dihydrolipoyl)lysine. [Lipoyl-carrier protein E2]-N6-octanoyl-L-lysine + [Fe-S] cluster scaffold protein carrying a [4Fe-4S]2+ cluster + 2 S-Adenosyl-L-methionine + 2 Reduced [2Fe-2S] ferredoxin + 8 H+ <=> Enzyme N6-(dihydrolipoyl)lysine + [Fe-S] cluster scaffold protein + 2 Hydrogen sulfide + 4 Fe2+ + 2 L-Methionine + 2 5'-Deoxyadenosine + 2 Oxidized [2Fe-2S] ferredoxin (R12423, EC 2.8.1.8). Catalysed by lipoyl synthase: lipA (HUG10_12120).
